One subsystem of Path2Models BMID000000140793, a genome-scale metabolic model of Methylibium petroleiphilum (strain PM1): 12 reactions and 27 genes.
The model assigns no subsystems; reactions are grouped by the KEGG pathway of their KEGG reaction, so a group may be only a fragment of its pathway. Arrows are two-way because the pipeline did not curate directions.

- ATP + 5-phosphoribosyl diphosphate <-> diphosphate(3-) + 1-(5-phospho-D-ribosyl)-ATP in the intracellular. 1-(5-phospho-D-ribosyl)-ATP:diphosphate phospho-alpha-D-ribosyl-transferase (EC 2.4.2.17), encoded by Mpe_A0830 or Mpe_A1986 or MetaCyc_GHBE_2013_MONOMER or MetaCyc_GHBE_838_MONOMER.
- H(+) + diphosphate(3-) + 1-(5-phosphoribosyl)-5'-AMP <-> 1-(5-phospho-D-ribosyl)-ATP + H2O in the intracellular. Phosphoribosyl-ATP pyrophosphohydrolase (EC 3.6.1.31), encoded by Mpe_A0838 or MetaCyc_GHBE_846_MONOMER.
- 3-(imidazol-4-yl)-2-oxopropyl phosphate(2-) + L-glutamate <-> L-histidinol phosphate(1-) + 2-oxoglutarate in the intracellular. 5-Amino-2-oxopentanoate:2-oxoglutarate aminotransferase (EC 2.6.1.9), encoded by Mpe_A0832 or Mpe_B0517 or MetaCyc_GHBE_840_MONOMER.
- L-histidinol(1+) + phosphate <-> L-histidinol phosphate(1-) + H2O in the intracellular. L-Histidinol-phosphate phosphohydrolase (EC 3.1.3.15), encoded by MetaCyc_GHBE_841_MONOMER.
- 3-(imidazol-4-yl)-2-oxopropyl phosphate(2-) + H2O <-> D-erythro-1-(imidazol-4-yl)glycerol 3-phosphate(2-) in the intracellular. D-erythro-1-(Imidazol-4-yl)glycerol 3-phosphate hydro-lyase (EC 4.2.1.19), encoded by Mpe_A0833 or MetaCyc_GHBE_841_MONOMER.
- H(+) + D-erythro-1-(imidazol-4-yl)glycerol 3-phosphate(2-) + 5-amino-1-(5-phospho-D-ribosyl)imidazole-4-carboxamide(2-) + L-glutamate <-> 5-[(5-phospho-1-deoxy-D-ribulos-1-ylimino)methylamino]-1-(5-phospho-D-ribosyl)imidazole-4-carboxamide + L-glutamine zwitterion in the intracellular. R04558 (EC 2.4.2.-, 4.1.3.-), encoded by Mpe_A0836 or Mpe_A0834 or MetaCyc_GHBE_842_MONOMER or MetaCyc_GHBE_844_MONOMER.
- 1-(5-phospho-D-ribosyl)-5-[(5-phospho-D-ribosylamino)methylideneamino]imidazole-4-carboxamide(4-) <-> 5-[(5-phospho-1-deoxy-D-ribulos-1-ylimino)methylamino]-1-(5-phospho-D-ribosyl)imidazole-4-carboxamide in the intracellular. N-(5'-Phospho-D-ribosylformimino)-5-amino-1- (5''-phospho-D-ribosyl)-4-imidazolecarboxamide ketol-isomerase (EC 5.3.1.16), encoded by Mpe_A0835 or Mpe_A2622 or MetaCyc_GHBE_843_MONOMER.
- 1-(5-phospho-D-ribosyl)-5-[(5-phospho-D-ribosylamino)methylideneamino]imidazole-4-carboxamide(4-) <-> 1-(5-phosphoribosyl)-5'-AMP + H2O in the intracellular. 1-(5-phospho-D-ribosyl)-AMP 1,6-hydrolase (EC 3.5.4.19), encoded by Mpe_A0837 or MetaCyc_GHBE_845_MONOMER.
- H(+) + S-adenosyl-L-homocysteine + N(pros)-methyl-L-histidine <-> L-histidine zwitterion + S-adenosyl-L-methionine in the intracellular. S-adenosyl-L-methionine:L-histidine N-methyltransferase (EC 2.1.1.-), encoded by Mpe_A3223.
- H2O + L-histidinal + NAD(+) <-> 2 H(+) + NADH(2-) + L-histidine zwitterion in the intracellular. L-histidinal:NAD+ oxidoreductase (EC 1.1.1.23), encoded by Mpe_A0831 or MetaCyc_GHBE_839_MONOMER.
- 2 H(+) + NADH(2-) + imidazole-4-acetate <-> imidazole-4-acetaldehyde + H2O + NAD(+) in the intracellular. Imidazole acetaldehyde:NAD+ oxidoreductase (EC 1.2.1.3), encoded by Mpe_A0599 or Mpe_A2577 or MetaCyc_GHBE_607_MONOMER or MetaCyc_GHBE_2608_MONOMER.
- H(+) + NADH(2-) + L-histidinal <-> L-histidinol(1+) + NAD(+) in the intracellular. L-Histidinol:NAD+ oxidoreductase (EC 1.1.1.23), encoded by Mpe_A0831 or MetaCyc_GHBE_839_MONOMER.

Genes: Mpe_A0599, Mpe_A2577, MetaCyc_GHBE_607_MONOMER, MetaCyc_GHBE_2608_MONOMER, Mpe_A0830, Mpe_A1986, MetaCyc_GHBE_2013_MONOMER, MetaCyc_GHBE_838_MONOMER, Mpe_A0831, MetaCyc_GHBE_839_MONOMER, Mpe_A0832, Mpe_B0517, MetaCyc_GHBE_840_MONOMER, Mpe_A0833, MetaCyc_GHBE_841_MONOMER, Mpe_A0835, Mpe_A2622, MetaCyc_GHBE_843_MONOMER, Mpe_A0837, MetaCyc_GHBE_845_MONOMER, Mpe_A0838, MetaCyc_GHBE_846_MONOMER, Mpe_A0836, Mpe_A0834, MetaCyc_GHBE_842_MONOMER, MetaCyc_GHBE_844_MONOMER, Mpe_A3223

Subsystem: Histidine metabolism